Acinetobacter_sp._ADP1_SEED_model (yw595/SEED): Common Pathway For Synthesis of Aromatic Compounds (DAHP synthase to chorismate)
Organism: Acinetobacter baylyi ADP1
7 reactions and 9 genes.

1. Phosphoenolpyruvate:D-erythrose-4-phosphate, EC 4.1.2.15
   H2O + Phosphoenolpyruvate + D-Erythrose4-phosphate → Phosphate + H+ + DAHP  (cytosol)
   Genes: (peg.1791 and peg.2128) or (peg.2128 and peg.2220)

2. 2-Dehydro-3-deoxy-D-arabino-heptonate 7-phosphate phosphate-lyase, EC 4.2.3.4
   DAHP → Phosphate + H+ + 5-Dehydroquinate  (cytosol)
   Genes: peg.3035

3. 3-Dehydroquinate hydro-lyase, EC 4.2.1.10
   5-Dehydroquinate → H2O + 3-Dehydroshikimate  (cytosol)
   Genes: peg.1663

4. Shikimate:NADP+ 5-oxidoreductase, EC 1.1.1.282
   NADP + Shikimate ⇌ NADPH + H+ + 3-Dehydroshikimate  (cytosol)
   Genes: peg.1020

5. ATP:shikimate 3-phosphotransferase, EC 2.7.1.71
   ATP + Shikimate ⇌ ADP + 3-phosphoshikimate  (cytosol)
   Genes: peg.3036

6. Phosphoenolpyruvate:3-phosphoshikimate, EC 2.5.1.19
   Phosphoenolpyruvate + 3-phosphoshikimate ⇌ Phosphate + H+ + 5-O--1-Carboxyvinyl-3-phosphoshikimate  (cytosol)
   Genes: peg.2127

7. 5-O-(1-Carboxyvinyl)-3-phosphoshikimate phosphate-lyase, EC 4.2.3.5
   5-O--1-Carboxyvinyl-3-phosphoshikimate → Phosphate + H+ + Chorismate  (cytosol)
   Genes: peg.1935

Genes: peg.2127, peg.3035, peg.1791, peg.2128, peg.2220, peg.3036, peg.1020, peg.1663, peg.1935